A KEGG organism pathway
Organism: Winmispira thermophila DSM 6578 (Prokaryotes > Bacteria > Spirochaetota > Winmispira)
The steps and any description are KEGG's general ones. This genome's genes are matched to them by orthology.

Genes:
- Spith_0208: 5-formyltetrahydrofolate cyclo-ligase [K01934; EC 6.3.3.2]
- Spith_0158: glycine hydroxymethyltransferase [K00600; EC 2.1.2.1]
- Spith_0199: methionine synthase [K00548; EC 2.1.1.13]

The pathway described above: Folate transport and metabolism - Winmispira thermophila DSM 6578
KEGG pathway stq04981
Class: Organismal Systems > Digestive system
